Escherichia coli K12 SEED model (migp11/consistency-analysis), a genome-scale metabolic model of Escherichia coli K-12: subsystems with one or two reactions

Ribitol, Xylitol, Arabitol, Mannitol and Sorbitol utilization
1. ATP:D-xylulose 5-phosphotransferase, EC 2.7.1.17
   ATP + D-Lyxulose ⇌ ADP + D-Xylulose5-phosphate  (cytosol)
   Genes: peg.3498

CMP-N-acetylneuraminate Biosynthesis
1. UDP-N-acetyl-D-glucosamine 2-epimerase, EC 5.1.3.14
   H2O + UDP-N-acetylglucosamine ⇌ UDP + N-Acetyl-D-mannosamine  (cytosol)
   Genes: peg.3715
2. ATP:N-acyl-D-mannosamine 6-phosphotransferase, EC 2.7.1.60
   ATP + N-Acetyl-D-mannosamine ⇌ ADP + N-Acetylmannosamine 6-phosphate  (cytosol)
   Genes: peg.3166

Dihydroxyacetone kinases
1. Phosphoenolpyruvate:glycerone phosphotransferase, EC 2.7.1.121
   Phosphoenolpyruvate + Glycerone ⇌ Pyruvate + Glycerone-phosphate  (cytosol)
   Genes: peg.1184 and peg.1185 and peg.1186

Colanic acid biosynthesis
1. GDPmannose 4,6-hydro-lyase, EC 4.2.1.47
   GDP-mannose → H2O + GDP-4-dehydro-D-rhamnose  (cytosol)
   Genes: peg.2029
2. GDP-L-fucose:NADP+ 4-oxidoreductase (3,5-epimerizing), EC 1.1.1.271
   NADP + GDP-L-fucose ⇌ NADPH + H+ + GDP-4-dehydro-D-rhamnose  (cytosol)
   Genes: peg.2028

Methicillin resistance in Staphylococci
1. UDP-N-acetylmuramoyl-L-alanyl-D-glutamate:meso-2,6-, EC 6.3.2.13
   ATP + meso-2,6-Diaminopimelate + UDP-N-acetylmuramoyl-L-alanyl-D-glutamate → ADP + Phosphate + H+ + UDP-N-acetylmuramoyl-L-alanyl-D-gamma-glutamyl-meso-2-6-diaminopimelate  (cytosol)
   Genes: peg.86

Xylose utilization
1. D-Xylose ketol-isomerase, EC 5.3.1.5
   Xylose ⇌ D-Lyxulose  (cytosol)
   Genes: peg.3499

Inositol catabolism
1. 1D-myo-Inositol 3-phosphate phosphahydrolase, EC 3.1.3.25
   H2O + Inositol 3-phosphate → Phosphate + H+ + L-Inositol  (cytosol)
   Genes: peg.2503
2. myo-Inositol 4-phosphate phosphahydrolase, EC 3.1.3.25
   H2O + Inositol 4-phosphate → Phosphate + H+ + L-Inositol  (cytosol)
   Genes: peg.2503

Glycolate, glyoxylate interconversions
1. glycolaldehyde:NAD+ oxidoreductase, EC 1.2.1.21
   H2O + NAD + Glycolaldehyde ⇌ NADH + 2 H+ + Glycolate  (cytosol)
   Genes: peg.1403
2. 2-Phosphoglycolate phosphohydrolase, EC 3.1.3.18
   H2O + 2-Phosphoglycolate → Phosphate + H+ + Glycolate  (cytosol)
   Genes: peg.3320

Mannitol Utilization
1. D-Mannitol-1-phosphate:NAD+ 5-oxidoreductase, EC 1.1.1.17
   NAD + D-mannitol-1-phosphate ⇌ NADH + H+ + D-fructose-6-phosphate  (cytosol)
   Genes: peg.3535

Siderophore enterobactin biosynthesis and ferric enterbactin transport
1. Chorismate hydroxymutase, EC 5.4.4.2
   Chorismate ⇌ Isochorismate  (cytosol)
   Genes: (peg.2239) or (peg.593)
2. 2,3-dihydro-2,3-dihydroxybenzoate:NAD+ oxidoreductase, EC 1.3.1.28
   NAD + 2,3-Dihydroxy-2,3-dihydrobenzoate ⇌ NADH + H+ + 2,3-Dihydroxybenzoate  (cytosol)
   Genes: peg.596

Lysine degradation
1. L-Lysine carboxy-lyase, EC 4.1.1.18
   L-Lysine + H+ → CO2 + Cadaverine  (cytosol)
   Genes: (peg.186) or (peg.4043)

Valine degradation
1. (S)-3-Hydroxyisobutyryl-CoA hydro-lyase, EC 4.2.1.17
   H2O + Methacrylyl-CoA ⇌ (S)-3-Hydroxyisobutyryl-CoA  (cytosol)
   Genes: (peg.2314) or (peg.3772)
2. 3-Hydroxy-2-methylpropanoate:NAD+ oxidoreductase, EC 1.1.1.31
   NAD + 3-Hydroxyisobutyrate ⇌ NADH + H+ + 3-Oxo-2-methylpropanoate  (cytosol)
   Genes: (peg.2314) or (peg.3772)

Fructose utilization
1. ATP:D-fructose-1-phosphate 6-phosphotransferase, EC 2.7.1.56
   ATP + D-fructose-1-phosphate ⇌ ADP + D-fructose-1,6-bisphosphate  (cytosol)
   Genes: peg.2143

L-Arabinose utilization
1. L-Arabinose ketol-isomerase, EC 5.3.1.4
   arabinose_C5H10O5 ⇌ L-Ribulose  (cytosol)
   Genes: peg.63
2. ATP:L-ribulose 5-phosphotransferase, EC 2.7.1.16
   ATP + L-Ribulose ⇌ ADP + L-ribulose-5-phosphate  (cytosol)
   Genes: peg.64

Protein Acetylation and Deacetylation in Bacteria
1. Acetate:CoA ligase (AMP-forming), EC 6.2.1.1
   ATP + CoA + Acetate + H+ ⇌ PPi + AMP + Acetyl-CoA  (cytosol)
   Genes: peg.3979

Biphenyl Degradation
1. 2-oxopent-4-enoate hydratase, EC 4.2.1.80
   H2O + Oxopent-4-enoate → 4-Hydroxy-2-oxovalerate  (cytosol)
   Genes: peg.347
2. 4-hydroxy-2-oxopentanoate pyruvate-lyase, EC 4.1.3.39
   Pyruvate + Acetaldehyde ⇌ 4-Hydroxy-2-oxovalerate  (cytosol)
   Genes: peg.349

Di-Inositol-Phosphate biosynthesis
1. myo-Inositol 1-phosphate phosphahydrolase, EC 3.1.3.25
   H2O + Inositol 1-phosphate → Phosphate + H+ + L-Inositol  (cytosol)
   Genes: peg.2503

Protection from Reactive Oxygen Species
1. Superoxide:superoxide oxidoreductase, EC 1.15.1.1
   2 O2- → O2 + H2O2  (cytosol)
   Genes: (peg.1642) or (peg.3829)
2. hydrogen-peroxide:hydrogen-peroxide oxidoreductase, EC 1.11.1.6
   2 H2O2 → 2 H2O + O2  (cytosol)
   Genes: (peg.1715) or (peg.3861)

Leucine Degradation and HMG-CoA Metabolism
1. L-Leucine:2-oxoglutarate aminotransferase, EC 2.6.1.6
   2-Oxoglutarate + L-Leucine ⇌ DL-Glutaminic acid + 4MOP  (cytosol)
   Genes: peg.3700

D-Sorbitol(D-Glucitol) and L-Sorbose Utilization
1. rxn02313, EC 1.1.1.-
   NADPH + H+ + L-Sorbose 1P ⇌ NADP + Sorbitol 6-phosphate  (cytosol)
   Genes: peg.2883

Sucrose utilization
1. ATP:D-fructose 6-phosphotransferase, EC 2.7.1.1
   ATP + arabino-Hexulose_C6H12O6 ⇌ ADP + D-fructose-6-phosphate  (cytosol)
   Genes: peg.3803

Aromatic amino acid degradation
1. L-Tryotophan indole-lyase (deaminating), EC 4.1.99.1
   H2O + alpha-Amino-beta-(3-indolyl)-propionic acid → NH3 + Pyruvate + indol  (cytosol)
   Genes: peg.3645

Chitin and N-acetylglucosamine utilization
1. N-Acetyl-D-glucosamine-6-phosphate amidohydrolase, EC 3.5.1.25
   H2O + N-Acetyl-D-glucosamine 6-phosphate ⇌ Acetate + D-Glucosamine phosphate  (cytosol)
   Genes: (peg.3080) or (peg.667)

Threonine anaerobic catabolism gene cluster
1. Acetyl-CoA:formate C-acetyltransferase, EC 2.3.1.54
   CoA + 2-Oxobutyrate ⇌ Formate + Propionyl-CoA  (cytosol)
   Genes: (peg.3060) or (peg.3871) or (peg.809) or (peg.888)
2. ATP:acetate phosphotransferase, EC 2.7.2.1
   ATP + H+ + Propionate ⇌ ADP + Propionyl phosphate  (cytosol)
   Genes: (peg.2270) or (peg.3061)

Hexitol degradation
1. D-sorbitol-6-phosphate:NAD 2-oxidoreductase, EC 1.1.1.140
   NAD + Sorbitol 6-phosphate ⇌ NADH + H+ + D-fructose-6-phosphate  (cytosol)
   Genes: peg.2660
2. ATP:D-fructose-6-phosphate 1-phosphotransferase, EC 2.7.1.11
   ATP + D-fructose-6-phosphate ⇌ ADP + D-fructose-1,6-bisphosphate  (cytosol)
   Genes: peg.3835

Calvin-Benson cycle
1. Sedoheptulose 1,7-bisphosphate D-glyceraldehyde-3-phosphate-lyase, EC 4.1.2.13
   Sedoheptulose 1,7-bisphosphate ⇌ Glycerone-phosphate + D-Erythrose4-phosphate  (cytosol)
   Genes: peg.2876

Glyoxylate bypass
1. 4-Hydroxy-2-oxoglutarate glyoxylate-lyase, EC 4.1.3.16
   4-Hydroxy-2-oxoglutarate ⇌ Pyruvate + Glyoxalate  (cytosol)
   Genes: peg.1834
2. L-Malate glyoxylate-lyase (CoA-acetylating), EC 2.3.3.9
   H2O + Acetyl-CoA + Glyoxalate → CoA + H+ + 2-Hydroxybutanedioic acid  (cytosol)
   Genes: (peg.2926) or (peg.3923)

Pyruvate:ferredoxin oxidoreductase
1. rxn05938, EC 1.2.7.1
   CO2 + Acetyl-CoA + H+ + Reducedferredoxin ⇌ CoA + Pyruvate + Oxidizedferredoxin  (cytosol)
   Genes: peg.1368

Respiratory dehydrogenases 1
1. (S)-Lactate:ferricytochrome-c 2-oxidoreductase, EC 1.1.2.3
   2 Cytochrome c3+ + L-Lactate ⇌ Pyruvate + 2 H+ + 2 Cytochrome c2+  (cytosol)
   Genes: peg.3541
2. (R)-Lactate:ferricytochrome-c 2-oxidoreductase, EC 1.1.2.4
   2 Cytochrome c3+ + D-Lactate ⇌ Pyruvate + 2 H+ + 2 Cytochrome c2+  (cytosol)
   Genes: peg.2107

Lipid A-Ara4N pathway ( Polymyxin resistance )
1. UDPglucose:NAD+ oxidoreductase, EC 1.1.1.22
   H2O + 2 NAD + UDP-glucose ⇌ 2 NADH + 3 H+ + UDPglucuronate  (cytosol)
   Genes: peg.2003

Glu-tRNA(Gln) transamidation
1. L-Glutamate:tRNA(Glu) ligase (AMP-forming), EC 6.1.1.17
   ATP + DL-Glutaminic acid + H+ + tRNA-Glu → PPi + AMP + L-Glutamyl-tRNA-Glu  (cytosol)
   Genes: peg.2371

Choline and Betaine Uptake and Betaine Biosynthesis
1. p-Cumic alcohol:NADP+ oxidoreductase, EC 1.2.1.8
   H2O + NADP + Betaine aldehyde ⇌ NADPH + 2 H+ + BET  (cytosol)
   Genes: peg.309
2. p-cumic alcohol:NAD+ oxidoreductase, EC 1.2.1.8
   H2O + NAD + Betaine aldehyde ⇌ NADH + 2 H+ + BET  (cytosol)
   Genes: peg.309

Chorismate Synthesis
1. Chorismate pyruvatemutase, EC 5.4.99.5
   Chorismate → Prephenate  (cytosol)
   Genes: peg.2566 and peg.2567

Pyruvate Alanine Serine Interconversions
1. D-serine ammonia-lyase, EC 4.3.1.18
   D-Serine → NH3 + Pyruvate  (cytosol)
   Genes: peg.2339
2. L-serine ammonia-lyase, EC 4.3.1.17
   DL-Serine_C3H7NO3 → NH3 + Pyruvate  (cytosol)
   Genes: peg.2753

tRNA modification Archaea Henri
1. GTP 7,8-8,9-dihydrolase, EC 3.5.4.16
   H2O + GTP → Formate + H+ + 7,8-Dihydroneopterin 3'-triphosphate  (cytosol)
   Genes: peg.2128

Propionyl-CoA to Succinyl-CoA Module
1. (R)-2-Methyl-3-oxopropanoyl-CoA CoA-carbonylmutase, EC 5.4.99.2
   L-methylmalonyl-CoA ⇌ Succinyl-CoA  (cytosol)
   Genes: peg.2868

Teichoic and lipoteichoic acids biosynthesis
1. Undecaprenyl-diphosphate phosphohydrolase, EC 3.6.1.27
   H2O + Bactoprenyl diphosphate → Phosphate + H+ + Undecaprenylphosphate  (cytosol)
   Genes: peg.3005

D-ribose utilization
1. ATP:D-ribose 5-phosphotransferase, EC 2.7.1.15
   ATP + D-Ribose ⇌ ADP + ribose-5-phosphate  (cytosol)
   Genes: peg.3690
2. D-Ribose-5-phosphate ketol-isomerase, EC 5.3.1.6
   ribose-5-phosphate ⇌ D-Ribulose5-phosphate  (cytosol)
   Genes: (peg.2865) or (peg.4002)

Fermentations: Lactate
1. (R)-Lactate:NAD+ oxidoreductase, EC 1.1.1.28
   NAD + D-Lactate ⇌ NADH + Pyruvate + H+  (cytosol)
   Genes: peg.1370

One-carbon metabolism by tetrahydropterines
1. 10-Formyltetrahydrofolate amidohydrolase, EC 3.5.1.10
   H2O + 10-Formyltetrahydrofolate → Formate + H+ + Tetrahydrofolate  (cytosol)
   Genes: peg.1219
2. 5-Formyltetrahydrofolate cyclo-ligase (ADP-forming), EC 6.3.3.2
   ATP + 5-Formyltetrahydrofolate → ADP + Phosphate + 5-10-Methenyltetrahydrofolate  (cytosol)
   Genes: peg.2863

N-linked Glycosylation in Bacteria
1. UDPglucose 4-epimerase, EC 5.1.3.2
   UDP-glucose ⇌ UDP-galactose  (cytosol)
   Genes: peg.745

Entner-Doudoroff Pathway
1. D-Glucose-1-phosphate phosphohydrolase, EC 3.1.3.10
   H2O + Glucose-1-phosphate → Phosphate + D-Glucose + H+  (cytosol)
   Genes: peg.989

Fructooligosaccharides(FOS) and Raffinose Utilization
1. alpha-D-Glucoside glucohydrolase, EC 3.2.1.20
   H2O + Melibiose ⇌ D-Glucose + Galactose  (cytosol)
   Genes: peg.4031

Phenylalanine synthesis
1. Prephenate hydro-lyase (decarboxylating), EC 4.2.1.51
   H+ + Prephenate → H2O + CO2 + Phenylpyruvate  (cytosol)
   Genes: peg.2566

Glycerolipid and Glycerophospholipid Metabolism in Bacteria
1. ATP:(R)-glycerate 3-phosphotransferase, EC 2.7.1.31
   ATP + Glycerate ⇌ ADP + DL-Glycerate 3-phosphate  (cytosol)
   Genes: (peg.3069) or (peg.510)
2. Glycerol:NAD+ oxidoreductase, EC 1.1.1.1
   NAD + Glycerol ⇌ NADH + H+ + D-Glyceraldehyde  (cytosol)
   Genes: (peg.1228) or (peg.1465) or (peg.3195) or (peg.322) or (peg.3523) or (peg.4179)

Glutathione synthesis
1. L-Glutamate:L-cysteine gamma-ligase (ADP-forming), EC 6.3.2.2
   ATP + DL-Glutaminic acid + L-Cysteine → ADP + Phosphate + H+ + gamma-Glutamylcysteine  (cytosol)
   Genes: peg.2647
2. gamma-L-Glutamyl-L-cysteine:glycine ligase (ADP-forming), EC 6.3.2.3
   ATP + Glycine + gamma-Glutamylcysteine → ADP + Phosphate + GSH + H+  (cytosol)
   Genes: peg.2898

Trehalose Uptake and Utilization
1. alpha,alpha-Trehalose glucohydrolase, EC 3.2.1.28
   H2O + TRHL ⇌ 2 D-Glucose  (cytosol)
   Genes: peg.1183
2. alpha,alpha-Trehalose-6-phosphate phosphoglucohydrolase, EC 3.2.1.93
   H2O + Trehalose 6-phosphate ⇌ D-Glucose + D-glucose-6-phosphate  (cytosol)
   Genes: peg.4149

Serine-glyoxylate cycle
1. 5,10-Methenyltetrahydrofolate 5-hydrolase(decyclizing), EC 3.5.4.9
   H2O + 5-10-Methenyltetrahydrofolate ⇌ H+ + 10-Formyltetrahydrofolate  (cytosol)
   Genes: peg.526

Propanediol utilization
1. acetyl-CoA:phosphate acetyltransferase, EC 2.3.1.8
   Phosphate + H+ + Propionyl-CoA ⇌ CoA + Propionyl phosphate  (cytosol)
   Genes: peg.2271

Formate dehydrogenase
1. Formate:NAD+ oxidoreductase, EC 1.2.1.2
   NAD + Formate → NADH + CO2  (cytosol)
   Genes: (peg.1460 and peg.1462 and peg.1463) or (peg.1488) or (peg.3812 and peg.3813 and peg.3814 and peg.3816)

Ethanolamine utilization
1. Ethanolamine ammonia-lyase, EC 4.3.1.7
   Aminoethanol → NH3 + Acetaldehyde  (cytosol)
   Genes: peg.2408 and peg.2409

tRNA processing
1. Uracil hydro-lyase (adding D-ribose 5-phosphate), EC 4.2.1.70
   Uracil + ribose-5-phosphate ⇌ H2O + Pseudouridine 5'-phosphate  (cytosol)
   Genes: (peg.1071 and peg.1256 and peg.2561 and peg.59) or (peg.2292 and peg.3111)

Succinate dehydrogenase
1. Succinate:(acceptor) oxidoreductase, EC 1.3.99.1
   FAD + Succinate ⇌ Fumarate + FADH2  (cytosol)
   Genes: (peg.4064 and peg.4065 and peg.4066 and peg.4067) or (peg.713 and peg.714 and peg.715 and peg.716)

Glyoxylate Synthesis
1. Isocitrate glyoxylate-lyase, EC 4.1.3.1
   Isocitrate ⇌ Succinate + Glyoxalate  (cytosol)
   Genes: peg.3924